MetaCyc:pyrimidine deoxyribonucleotides de novo biosynthesis II in Arabidopsis thaliana
Subsystem of Model Exported from COBRA Toolbox (emilpaulitz/PCM), a genome-scale metabolic model of Arabidopsis thaliana. It holds 5 reactions and 3 genes.

1. ATP:dTDP phosphotransferase (R02093), EC 2.7.4.6
   Adenosine 5-triphosphate + H+, proton + dTDP <-> Adenosine 5-diphosphate + dTTP  (chloroplast)
   Genes: NDPK3 [At4g11010] or NDPK2 [At5g63310] or AT4G23900 [At4g23900]
   Rhea 27682, 27683; KEGG R02093; MetaNetX MNXR101937

2. ATP:dTMP phosphotransferase (R02094), EC 2.7.4.12, 2.7.4.9
   Adenosine 5-triphosphate + H+, proton + dTMP -> Adenosine 5-diphosphate + dTDP  (chloroplast)
   Rhea 13517, 13518; KEGG R02094; MetaNetX MNXR97804
   Note: Imported from aragem model, gpr from Uniprot

3. dUTP nucleotidohydrolase (R02100), EC 3.6.1.23
   H2O, water + H+, proton + dUTP -> Diphosphate, Pyrophosphate + dUMP  (chloroplast)
   Genes: unknown gene
   Rhea 10248, 10249; KEGG R02100; MetaNetX MNXR97822
   Note: Evidence and GPR from Uniprot or BRENDA

4. UTP:formate 2'-oxidoreductase (R11635), EC 1.1.98.6
   Formate + Uridine triphosphate + H+, proton -> H2O, water + CO2, carbon dioxide + dUTP  (chloroplast)
   Rhea 51628, 51629; KEGG R11635; MetaNetX MNXR123408
   Note: Evidence and GPR from Uniprot or BRENDA

5. dCTP aminohydrolase (R02325), EC 3.5.4.13
   H2O, water + dCTP -> Ammonia + 3 H+, proton + dUTP  (chloroplast)
   Rhea 22680, 22681; KEGG R02325; MetaNetX MNXR155694
   Note: Evidence and GPR from Uniprot or BRENDA

Genes: NDPK3, NDPK2, AT4G23900